A KEGG organism pathway
Organism: Branchiostoma belcheri (Belcher's lancelet) (Eukaryotes > Animals > other Chordates > Cephalochordates)
Genes are placed on KEGG's reference pathway by orthology. The organism may not use every step.

## Reaction sequence 1
(1) beta-D-Glucose 6-phosphate <=> D-Glucono-1,5-lactone 6-phosphate. beta-D-Glucose 6-phosphate + NADP+ <=> D-Glucono-1,5-lactone 6-phosphate + NADPH + H+ (R02736, EC 1.1.1.363, 1.1.1.49). Catalysed by glucose-6-phosphate 1-dehydrogenase: 109465542. Alternatively: beta-D-Glucose 6-phosphate + NAD+ <=> D-Glucono-1,5-lactone 6-phosphate + NADH + H+ (R10907, EC 1.1.1.363). Catalysed by glucose-6-phosphate 1-dehydrogenase: 109465542.
(2) D-Glucono-1,5-lactone 6-phosphate <=> 6-Phospho-D-gluconate. D-Glucono-1,5-lactone 6-phosphate + H2O <=> 6-Phospho-D-gluconate (R02035, EC 3.1.1.31). Catalysed by 6-phosphogluconolactonase: 109480461.
(3) 6-Phospho-D-gluconate <=> D-Ribulose 5-phosphate. 6-Phospho-D-gluconate + NADP+ <=> D-Ribulose 5-phosphate + CO2 + NADPH + H+ (R01528, EC 1.1.1.44). Catalysed by 6-phosphogluconate dehydrogenase: 109484210. Alternatively: 6-Phospho-D-gluconate + NAD+ <=> D-Ribulose 5-phosphate + CO2 + NADH + H+ (R10221, EC 1.1.1.343). Catalysed by 6-phosphogluconate dehydrogenase: 109484210.
(4) D-Ribulose 5-phosphate <=> D-Xylulose 5-phosphate (R01529, EC 5.1.3.1). Catalysed by ribulose-phosphate 3-epimerase: 109478563.
(5) From the product of step 3: D-Ribulose 5-phosphate <=> D-Ribose 5-phosphate. D-Ribose 5-phosphate <=> D-Ribulose 5-phosphate (R01056, EC 5.3.1.6). Catalysed by ribose 5-phosphate isomerase A: 109471602.
(6) D-Ribose 5-phosphate + D-Xylulose 5-phosphate <=> Sedoheptulose 7-phosphate + D-Glyceraldehyde 3-phosphate. Sedoheptulose 7-phosphate + D-Glyceraldehyde 3-phosphate <=> D-Ribose 5-phosphate + D-Xylulose 5-phosphate (R01641, EC 2.2.1.1). Catalysed by transketolase: 109477342.
(7) Sedoheptulose 7-phosphate + D-Glyceraldehyde 3-phosphate <=> D-Erythrose 4-phosphate + D-Fructose 6-phosphate (R08575, EC 2.2.1.2). Catalysed by transaldolase: 109463390.
(8) D-Erythrose 4-phosphate + D-Xylulose 5-phosphate <=> D-Fructose 6-phosphate + D-Glyceraldehyde 3-phosphate. D-Fructose 6-phosphate + D-Glyceraldehyde 3-phosphate <=> D-Erythrose 4-phosphate + D-Xylulose 5-phosphate (R01067, EC 2.2.1.1). Catalysed by transketolase: 109477342.
(9) D-Fructose 6-phosphate <=> alpha-D-Glucose 6-phosphate. alpha-D-Glucose 6-phosphate <=> D-Fructose 6-phosphate (R13199, EC 5.3.1.9). Catalysed by glucose-6-phosphate isomerase: 109482009.
(10) alpha-D-Glucose 6-phosphate <=> beta-D-Glucose 6-phosphate (R02739, EC 5.1.3.15, 5.3.1.9). Catalysed by glucose-6-phosphate 1-epimerase: 109463570, 109476548; glucose-6-phosphate isomerase: 109482009.

## Reaction sequence 2 (genes listed for only part of it)
(1) CO2 + D-Ribulose 1,5-bisphosphate <=> 3-Phospho-D-glycerate. Reaction R00024. No gene is listed for this step.
(2) 3-Phospho-D-glycerate <=> 3-Phospho-D-glyceroyl phosphate. ATP + 3-Phospho-D-glycerate <=> ADP + 3-Phospho-D-glyceroyl phosphate (R01512, EC 2.7.2.3). Catalysed by phosphoglycerate kinase: 109470733.
(3) 3-Phospho-D-glyceroyl phosphate <=> D-Glyceraldehyde 3-phosphate. D-Glyceraldehyde 3-phosphate + Orthophosphate + NAD+ <=> 3-Phospho-D-glyceroyl phosphate + NADH + H+ (R01061, EC 1.2.1.12). Catalysed by glyceraldehyde 3-phosphate dehydrogenase (phosphorylating): 109480062.
(4) D-Glyceraldehyde 3-phosphate <=> Glycerone phosphate (R01015, EC 5.3.1.1). Catalysed by triosephosphate isomerase (TIM): 109479801.
(5) D-Glyceraldehyde 3-phosphate + Glycerone phosphate <=> D-Fructose 1,6-bisphosphate. D-Fructose 1,6-bisphosphate <=> Glycerone phosphate + D-Glyceraldehyde 3-phosphate (R01068, EC 4.1.2.13). Catalysed by fructose-bisphosphate aldolase, class I: 109475276.
(6) D-Fructose 1,6-bisphosphate <=> D-Fructose 6-phosphate. D-Fructose 1,6-bisphosphate + H2O <=> D-Fructose 6-phosphate + Orthophosphate (R00762, EC 3.1.3.11). Catalysed by fructose-1,6-bisphosphatase I: 109462404.
(7) D-Fructose 6-phosphate + D-Glyceraldehyde 3-phosphate <=> D-Erythrose 4-phosphate + D-Xylulose 5-phosphate. Reaction R01067 (109477342), as in step 8 of reaction sequence 1.
(8) D-Erythrose 4-phosphate + Glycerone phosphate <=> Sedoheptulose 1,7-bisphosphate. Sedoheptulose 1,7-bisphosphate <=> Glycerone phosphate + D-Erythrose 4-phosphate (R01829, EC 4.1.2.13). Catalysed by fructose-bisphosphate aldolase, class I: 109475276.
(9) From the product of step 7: D-Erythrose 4-phosphate + D-Fructose 6-phosphate <=> Sedoheptulose 7-phosphate + D-Glyceraldehyde 3-phosphate. Reaction R08575 (109463390), as in step 7 of reaction sequence 1.
(10) From the product of step 8: Sedoheptulose 1,7-bisphosphate <=> Sedoheptulose 7-phosphate. Reaction R01845. No gene is listed for this step.
(11) Sedoheptulose 7-phosphate + D-Glyceraldehyde 3-phosphate <=> D-Ribose 5-phosphate + D-Xylulose 5-phosphate. Reaction R01641 (109477342), as in step 6 of reaction sequence 1.
(12) D-Ribose 5-phosphate <=> D-Ribulose 5-phosphate. Reaction R01056 (109471602), as in step 5 of reaction sequence 1.
(13) From the product of step 11: D-Xylulose 5-phosphate <=> D-Ribulose 5-phosphate. Reaction R01529 (109478563), as in step 4 of reaction sequence 1.
(14) D-Ribulose 5-phosphate <=> D-Ribulose 1,5-bisphosphate. Reaction R01523. No gene is listed for this step.

## Further reactions
Acetyl-CoA <=> Malonyl-CoA. ATP + Acetyl-CoA + HCO3- <=> ADP + Orthophosphate + Malonyl-CoA (R00742, EC 6.4.1.2). Catalysed by acetyl-CoA carboxylase / biotin carboxylase 1: 109486903.
3-Hydroxypropionyl-CoA <=> Propenoyl-CoA. 3-Hydroxypropionyl-CoA <=> Propenoyl-CoA + H2O (R03045, EC 4.2.1.17). Catalysed by enoyl-CoA hydratase: 109464975; enoyl-CoA hydratase / 3-hydroxyacyl-CoA dehydrogenase / 3,2-trans-enoyl-CoA isomerase: 109465671, 109480267; enoyl-CoA hydratase / long-chain 3-hydroxyacyl-CoA dehydrogenase: 109480946.
Propanoyl-CoA <=> (S)-Methylmalonyl-CoA. ATP + Propanoyl-CoA + HCO3- <=> ADP + Orthophosphate + (S)-Methylmalonyl-CoA (R01859, EC 6.4.1.3). Catalysed by propionyl-CoA carboxylase alpha subunit: 109481241.
(S)-Methylmalonyl-CoA <=> (R)-Methylmalonyl-CoA. (R)-Methylmalonyl-CoA <=> (S)-Methylmalonyl-CoA (R02765, EC 5.1.99.1). Catalysed by methylmalonyl-CoA/ethylmalonyl-CoA epimerase: 109469659.
(R)-Methylmalonyl-CoA <=> Succinyl-CoA (R00833, EC 5.4.99.2). Catalysed by methylmalonyl-CoA mutase: 109464454.
Succinate <=> Fumarate. Quinone + Succinate <=> Hydroquinone + Fumarate (R02164, EC 1.3.5.1). Catalysed by succinate dehydrogenase (ubiquinone) flavoprotein subunit: 109476280; succinate dehydrogenase (ubiquinone) iron-sulfur subunit: 109479878; succinate dehydrogenase (ubiquinone) cytochrome b560 subunit: 109483533; succinate dehydrogenase (ubiquinone) membrane anchor subunit: 109473178.
Fumarate <=> (S)-Malate. (S)-Malate <=> Fumarate + H2O (R01082, EC 4.2.1.2). Catalysed by fumarate hydratase, class I: 109470367; fumarate hydratase, class II: 109471041.
Crotonoyl-CoA <=> (S)-3-Hydroxybutanoyl-CoA. (S)-3-Hydroxybutanoyl-CoA <=> Crotonoyl-CoA + H2O (R03026, EC 4.2.1.17). Catalysed by enoyl-CoA hydratase: 109464975; enoyl-CoA hydratase / 3-hydroxyacyl-CoA dehydrogenase / 3,2-trans-enoyl-CoA isomerase: 109465671, 109480267; enoyl-CoA hydratase / long-chain 3-hydroxyacyl-CoA dehydrogenase: 109480946.
(S)-3-Hydroxybutanoyl-CoA <=> Acetoacetyl-CoA. (S)-3-Hydroxybutanoyl-CoA + NAD+ <=> Acetoacetyl-CoA + NADH + H+ (R01975, EC 1.1.1.35). Catalysed by 3-hydroxyacyl-CoA dehydrogenase: 109474151; enoyl-CoA hydratase / 3-hydroxyacyl-CoA dehydrogenase / 3,2-trans-enoyl-CoA isomerase: 109465671, 109480267.
Acetoacetyl-CoA <=> Acetyl-CoA. 2 Acetyl-CoA <=> CoA + Acetoacetyl-CoA (R00238, EC 2.3.1.9). Catalysed by acetyl-CoA C-acetyltransferase: 109469266, 109481137.
Pyruvate <=> Oxaloacetate. ATP + Pyruvate + HCO3- <=> ADP + Orthophosphate + Oxaloacetate (R00344, EC 6.4.1.1). Catalysed by pyruvate carboxylase: 109483700.
Oxaloacetate <=> (S)-Malate. (S)-Malate + NAD+ <=> Oxaloacetate + NADH + H+ (R00342, EC 1.1.1.37). Catalysed by malate dehydrogenase: 109474855; malate dehydrogenase: 109464586.
2-Oxoglutarate <=> Isocitrate. Isocitrate + NADP+ <=> 2-Oxoglutarate + CO2 + NADPH + H+ (R00267, EC 1.1.1.42). Catalysed by isocitrate dehydrogenase: 109467722.
Citrate <=> Acetyl-CoA. ATP + Citrate + CoA <=> ADP + Orthophosphate + Acetyl-CoA + Oxaloacetate (R00352, EC 2.3.3.8). Catalysed by ATP citrate (pro-S)-lyase: 109478072.
(2S)-Ethylmalonyl-CoA <=> (2R)-Ethylmalonyl-CoA (R09979, EC 5.1.99.1). Catalysed by methylmalonyl-CoA/ethylmalonyl-CoA epimerase: 109469659.
Oxaloacetate + Acetyl-CoA <=> Citrate. Citrate + CoA <=> Acetyl-CoA + H2O + Oxaloacetate (R00351, EC 2.3.3.1). Catalysed by citrate synthase: 109478766.
Isocitrate <=> Oxalosuccinate. Isocitrate + NADP+ <=> Oxalosuccinate + NADPH + H+ (R01899, EC 1.1.1.42). Catalysed by isocitrate dehydrogenase: 109467722.
Oxalosuccinate <=> 2-Oxoglutarate. Oxalosuccinate <=> 2-Oxoglutarate + CO2 (R00268, EC 1.1.1.42). Catalysed by isocitrate dehydrogenase: 109467722.
2-Oxoglutarate <=> L-Glutamate. L-Glutamate + NADP+ + H2O <=> 2-Oxoglutarate + Ammonia + NADPH + H+ (R00248, EC 1.4.1.3). Catalysed by glutamate dehydrogenase (NAD(P)+): 109485497.
Glutaryl-CoA <=> Crotonoyl-CoA. Glutaryl-CoA + Electron-transferring flavoprotein <=> Crotonoyl-CoA + Reduced electron-transferring flavoprotein + CO2 (R02488, EC 1.3.8.6). Catalysed by glutaryl-CoA dehydrogenase: 109486135.
L-2-Aminoadipate <=> 2-Oxoadipate. L-2-Aminoadipate + 2-Oxoglutarate <=> 2-Oxoadipate + L-Glutamate (R01939, EC 2.6.1.39). Catalysed by kynurenine/2-aminoadipate aminotransferase: 109467981, 109467993, 109476420.
L-Serine <=> Hydroxypyruvate. L-Serine + Glyoxylate <=> Hydroxypyruvate + Glycine (R00588, EC 2.6.1.45). Catalysed by alanine-glyoxylate transaminase / serine-glyoxylate transaminase / serine-pyruvate transaminase: 109480036.
Hydroxypyruvate <=> D-Glycerate. D-Glycerate + NAD+ <=> Hydroxypyruvate + NADH + H+ (R01388, EC 1.1.1.81). Catalysed by glyoxylate/hydroxypyruvate reductase: 109478149.
2-Phospho-D-glycerate <=> Phosphoenolpyruvate. 2-Phospho-D-glycerate <=> Phosphoenolpyruvate + H2O (R00658, EC 4.2.1.11). Catalysed by enolase 1/2/3: 109479939.
5-Carboxy-2-pentenoyl-CoA <=> (3S)-3-Hydroxyadipyl-CoA. 5-Carboxy-2-pentenoyl-CoA + H2O <=> (3S)-3-Hydroxyadipyl-CoA (R06942, EC 4.2.1.17). Catalysed by enoyl-CoA hydratase: 109464975; enoyl-CoA hydratase / 3-hydroxyacyl-CoA dehydrogenase / 3,2-trans-enoyl-CoA isomerase: 109465671, 109480267; enoyl-CoA hydratase / long-chain 3-hydroxyacyl-CoA dehydrogenase: 109480946.
(3S)-3-Hydroxyadipyl-CoA <=> 3-Oxoadipyl-CoA. (3S)-3-Hydroxyadipyl-CoA + NAD+ <=> 3-Oxoadipyl-CoA + NADH + H+ (R06941, EC 1.1.1.35). Catalysed by 3-hydroxyacyl-CoA dehydrogenase: 109474151; enoyl-CoA hydratase / 3-hydroxyacyl-CoA dehydrogenase / 3,2-trans-enoyl-CoA isomerase: 109465671, 109480267.
Oxaloacetate <=> L-Aspartate. L-Aspartate + 2-Oxoglutarate <=> Oxaloacetate + L-Glutamate (R00355, EC 2.6.1.1). Catalysed by aspartate aminotransferase, cytoplasmic: 109471471; aspartate aminotransferase, mitochondrial: 109471291.
Pyruvate <=> L-Alanine. L-Alanine + 2-Oxoglutarate <=> Pyruvate + L-Glutamate (R00258, EC 2.6.1.2). Catalysed by alanine transaminase: 109487384.
Formate + Tetrahydrofolate <=> 10-Formyltetrahydrofolate. Tetrahydrofolate + Formate + ATP <=> ADP + Orthophosphate + 10-Formyltetrahydrofolate (R00943, EC 6.3.4.3). Catalysed by methylenetetrahydrofolate dehydrogenase (NADP+) / methenyltetrahydrofolate cyclohydrolase / formyltetrahydrofolate synthetase: 109483747.
10-Formyltetrahydrofolate <=> 5,10-Methenyltetrahydrofolate. 5,10-Methenyltetrahydrofolate + H2O <=> 10-Formyltetrahydrofolate + H+ (R01655, EC 3.5.4.9). Catalysed by methylenetetrahydrofolate dehydrogenase (NADP+) / methenyltetrahydrofolate cyclohydrolase / formyltetrahydrofolate synthetase: 109483747.
5,10-Methenyltetrahydrofolate <=> 5,10-Methylenetetrahydrofolate. 5,10-Methylenetetrahydrofolate + NADP+ <=> 5,10-Methenyltetrahydrofolate + NADPH (R01220, EC 1.5.1.5). Catalysed by methylenetetrahydrofolate dehydrogenase (NADP+) / methenyltetrahydrofolate cyclohydrolase / formyltetrahydrofolate synthetase: 109483747.
(2R)-3-Sulfolactate <=> 3-Sulfopyruvate. (2R)-3-Sulfolactate + NAD+ <=> 3-Sulfopyruvate + NADH + H+ (R07136, EC 1.1.1.37). Catalysed by malate dehydrogenase: 109474855; malate dehydrogenase: 109464586.
3-Oxopropanoate <=> Acetyl-CoA. 3-Oxopropanoate + CoA + NAD+ <=> Acetyl-CoA + CO2 + NADH + H+ (R00705, EC 1.2.1.18, 1.2.1.27). Catalysed by malonate-semialdehyde dehydrogenase (acetylating) / methylmalonate-semialdehyde dehydrogenase: 109470998.
3-Oxopropanoate <=> Acetyl-CoA. 3-Oxopropanoate + CoA + NADP+ <=> Acetyl-CoA + CO2 + NADPH + H+ (R00706, EC 1.2.1.18). Catalysed by malonate-semialdehyde dehydrogenase (acetylating) / methylmalonate-semialdehyde dehydrogenase: 109470998.
Glycerone <=> Glycerone phosphate. ATP + Glycerone <=> ADP + Glycerone phosphate (R01011, EC 2.7.1.29). Catalysed by triose/dihydroxyacetone kinase / FAD-AMP lyase (cyclizing): 109472260, 109475013.
D-Fructose 6-phosphate <=> D-Fructose 1,6-bisphosphate. ATP + D-Fructose 6-phosphate <=> ADP + D-Fructose 1,6-bisphosphate (R00756, EC 2.7.1.11). Catalysed by 6-phosphofructokinase 1: 109469398.
(S)-Malate <=> Pyruvate + CO2. (S)-Malate + NADP+ <=> Pyruvate + CO2 + NADPH + H+ (R00216, EC 1.1.1.40). Catalysed by malate dehydrogenase (oxaloacetate-decarboxylating)(NADP+): 109488114.
Sulfate <=> Adenylyl sulfate. ATP + Sulfate <=> Diphosphate + Adenylyl sulfate (R00529, EC 2.7.7.4). Catalysed by 3'-phosphoadenosine 5'-phosphosulfate synthase: 109481427.
Adenylyl sulfate <=> 3'-Phosphoadenylyl sulfate. ATP + Adenylyl sulfate <=> ADP + 3'-Phosphoadenylyl sulfate (R00509, EC 2.7.1.25). Catalysed by 3'-phosphoadenosine 5'-phosphosulfate synthase: 109481427.
Sulfite <=> Hydrogen sulfide. Hydrogen sulfide + 3 NADP+ + 3 H2O <=> Sulfite + 3 NADPH + 3 H+ (R00858, EC 1.8.1.2). Catalysed by sulfite reductase (NADPH) flavoprotein alpha-component: 109487683.
Catechol <=> cis,cis-Muconate. Catechol + Oxygen <=> cis,cis-Muconate (R00817, EC 1.13.11.1). Catalysed by catechol 1,2-dioxygenase: 109469124.
Acetaldehyde <=> Acetate. Acetaldehyde + NAD+ + H2O <=> Acetate + NADH + H+ (R00710, EC 1.2.1.3). Catalysed by aldehyde dehydrogenase (NAD+): 109463444, 109467600, 109476506; aldehyde dehydrogenase family 9 member A1: 109466188; aldehyde dehydrogenase family 7 member A1: 109476845.
Ethylene oxide <=> Ethylene glycol. Ethylene oxide + H2O <=> Ethylene glycol (R05842, EC 3.3.2.10). Catalysed by soluble epoxide hydrolase / lipid-phosphate phosphatase: 109472833.
Glycolate <=> Glyoxylate. Glycolate + NADP+ <=> Glyoxylate + NADPH + H+ (R00465, EC 1.1.1.79). Catalysed by glyoxylate/hydroxypyruvate reductase: 109478149.
Glycolate <=> Glyoxylate. Glycolate + Oxygen <=> Glyoxylate + Hydrogen peroxide (R00475, EC 1.1.3.15). Catalysed by (S)-2-hydroxy-acid oxidase: 109463586, 109467955, 109476666, 109481930, 109482659, 109485377, 109485378.
Succinate <=> Succinyl-CoA. ITP + Succinate + CoA <=> IDP + Orthophosphate + Succinyl-CoA (R00727, EC 6.2.1.4). Catalysed by succinyl-CoA synthetase alpha subunit: 109482913; succinyl-CoA synthetase beta subunit: 109467123.
Fumarate + Acetoacetate <=> 4-Fumarylacetoacetate. Acetoacetate + Fumarate <=> 4-Fumarylacetoacetate + H2O (R01364, EC 3.7.1.2). Catalysed by fumarylacetoacetase: 109469009.
Pyruvate <=> Phosphoenolpyruvate. ATP + Pyruvate <=> ADP + Phosphoenolpyruvate (R00200, EC 2.7.1.40). Catalysed by pyruvate kinase: 109465033.
Pyruvate <=> Acetyl-CoA. Pyruvate + CoA + NAD+ <=> Acetyl-CoA + CO2 + NADH + H+ (R00209, EC 1.2.1.104). Catalysed by pyruvate dehydrogenase E1 component subunit alpha: 109488105; pyruvate dehydrogenase E1 component subunit beta: 109467098; dihydrolipoyl dehydrogenase: 109486523; pyruvate dehydrogenase E2 component (dihydrolipoyllysine-residue acetyltransferase): 109479502.
Succinate semialdehyde <=> Succinate. Succinate semialdehyde + NAD+ + H2O <=> Succinate + NADH + H+ (R00713, EC 1.2.1.24). Catalysed by succinate-semialdehyde dehydrogenase: 109468926.
4-Methylcatechol <=> 3-Methyl-cis,cis-hexadienedioate. 4-Methylcatechol + Oxygen <=> 3-Methyl-cis,cis-hexadienedioate (R05299, EC 1.13.11.1). Catalysed by catechol 1,2-dioxygenase: 109469124.
Oxaloacetate <=> Phosphoenolpyruvate. GTP + Oxaloacetate <=> GDP + Phosphoenolpyruvate + CO2 (R00431, EC 4.1.1.32). Catalysed by phosphoenolpyruvate carboxykinase (GTP): 109482001.
Oxaloacetate <=> Phosphoenolpyruvate. ITP + Oxaloacetate <=> IDP + Phosphoenolpyruvate + CO2 (R00726, EC 4.1.1.32). Catalysed by phosphoenolpyruvate carboxykinase (GTP): 109482001.
L-Glutamate <=> L-Glutamine. 2 L-Glutamate + NAD+ <=> L-Glutamine + 2-Oxoglutarate + NADH + H+ (R00093, EC 1.4.1.14). Catalysed by glutamate synthase (NADH): 109473320.
L-Glutamate <=> 2-Oxoglutarate. L-Glutamate + NAD+ + H2O <=> 2-Oxoglutarate + Ammonia + NADH + H+ (R00243, EC 1.4.1.3). Catalysed by glutamate dehydrogenase (NAD(P)+): 109485497.
2-Oxoglutarate <=> Succinyl-CoA. 2-Oxoglutarate + CoA + NAD+ <=> Succinyl-CoA + CO2 + NADH + H+ (R08549, EC 1.2.1.105). Catalysed by 2-oxoglutarate dehydrogenase E1 component: 109466663; dihydrolipoyl dehydrogenase: 109486523; 2-oxoglutarate dehydrogenase E2 component (dihydrolipoamide succinyltransferase): 109472242.
L-Glutamate <=> 4-Aminobutanoate. L-Glutamate <=> 4-Aminobutanoate + CO2 (R00261, EC 4.1.1.15). Catalysed by glutamate decarboxylase: 109469480.
4-Aminobutanoate <=> Succinate semialdehyde. 4-Aminobutanoate + 2-Oxoglutarate <=> Succinate semialdehyde + L-Glutamate (R01648, EC 2.6.1.19). Catalysed by 4-aminobutyrate aminotransferase / (S)-3-amino-2-methylpropionate transaminase: 109462863.
L-Glutamate <=> L-Glutamyl-tRNA(Glu). tRNA(Glu) + L-Glutamate + ATP <=> L-Glutamyl-tRNA(Glu) + Diphosphate + AMP (R05578, EC 6.1.1.17). Catalysed by glutamyl-tRNA synthetase: 109477852; bifunctional glutamyl/prolyl-tRNA synthetase: 109471025.
(S)-4-Amino-5-oxopentanoate <=> 5-Aminolevulinate. 5-Aminolevulinate <=> (S)-4-Amino-5-oxopentanoate (R02272, EC 5.4.3.8). Catalysed by glutamate-1-semialdehyde 2,1-aminomutase: 109481102.
5-Aminolevulinate <=> Porphobilinogen. 2 5-Aminolevulinate <=> Porphobilinogen + 2 H2O (R00036, EC 4.2.1.24). Catalysed by porphobilinogen synthase: 109484706.
Porphobilinogen <=> Hydroxymethylbilane. 4 Porphobilinogen + H2O <=> Hydroxymethylbilane + 4 Ammonia (R00084, EC 2.5.1.61). Catalysed by hydroxymethylbilane synthase: 109464408.
Hydroxymethylbilane <=> Uroporphyrinogen III. Hydroxymethylbilane <=> Uroporphyrinogen III + H2O (R03165, EC 4.2.1.75). Catalysed by uroporphyrinogen-III synthase: 109471197.
3-Phospho-D-glycerate <=> 3-Phosphonooxypyruvate. 3-Phospho-D-glycerate + NAD+ <=> 3-Phosphonooxypyruvate + NADH + H+ (R01513, EC 1.1.1.95). Catalysed by D-3-phosphoglycerate dehydrogenase / 2-oxoglutarate reductase: 109474588.
D-Ribose 5-phosphate <=> 5-Phospho-alpha-D-ribose 1-diphosphate. ATP + D-Ribose 5-phosphate <=> AMP + 5-Phospho-alpha-D-ribose 1-diphosphate (R01049, EC 2.7.6.1). Catalysed by ribose-phosphate pyrophosphokinase: 109477584.
L-Pipecolate <=> (S)-2,3,4,5-Tetrahydropyridine-2-carboxylate. L-Pipecolate + Oxygen <=> (S)-2,3,4,5-Tetrahydropyridine-2-carboxylate + Hydrogen peroxide (R02204, EC 1.5.3.7). Catalysed by sarcosine oxidase / L-pipecolate oxidase: 109462941, 109462949, 109462960, 109484557, 109487165.
L-2-Aminoadipate 6-semialdehyde <=> L-2-Aminoadipate. L-2-Aminoadipate 6-semialdehyde + NAD+ + H2O <=> L-2-Aminoadipate + NADH + H+ (R03102, EC 1.2.1.31). Catalysed by aldehyde dehydrogenase family 7 member A1: 109476845.
L-2-Aminoadipate 6-semialdehyde <=> L-2-Aminoadipate. L-2-Aminoadipate 6-semialdehyde + NADP+ + H2O <=> L-2-Aminoadipate + NADPH + H+ (R03103, EC 1.2.1.31). Catalysed by aldehyde dehydrogenase family 7 member A1: 109476845.
Hydrogen sulfide + O-Acetyl-L-serine <=> Acetate + L-Cysteine. O-Acetyl-L-serine + Hydrogen sulfide <=> L-Cysteine + Acetate (R00897, EC 2.5.1.47). Catalysed by cysteine synthase: 109468155.
2-Phospho-D-glycerate <=> 3-Phospho-D-glycerate (R01518, EC 5.4.2.12). Catalysed by 2,3-bisphosphoglycerate-independent phosphoglycerate mutase: 109478518.
alpha-D-Glucose 6-phosphate <=> beta-D-Fructose 6-phosphate (R02740, EC 5.3.1.9). Catalysed by glucose-6-phosphate isomerase: 109482009.
Homogentisate <=> 4-Maleylacetoacetate. Homogentisate + Oxygen <=> 4-Maleylacetoacetate (R02519, EC 1.13.11.5). Catalysed by homogentisate 1,2-dioxygenase: 109481181.
4-Maleylacetoacetate <=> 4-Fumarylacetoacetate (R03181, EC 5.2.1.2). Catalysed by maleylacetoacetate isomerase: 109488220.
3-Fumarylpyruvate <=> Fumarate + Pyruvate. 3-Fumarylpyruvate + H2O <=> Fumarate + Pyruvate (R01085, EC 3.7.1.5). Catalysed by acylpyruvate hydrolase: 109471532.
Gentisate aldehyde <=> 2,5-Dihydroxybenzoate. 2,5-Dihydroxybenzoate + Hydrogen peroxide <=> Gentisate aldehyde + Oxygen + H2O (R02657, EC 1.2.3.1). Catalysed by aldehyde oxidase: 109484006.
S-(Hydroxymethyl)glutathione <=> S-Formylglutathione. S-(Hydroxymethyl)glutathione + NAD+ <=> S-Formylglutathione + NADH + H+ (R06983, EC 1.1.1.284). Catalysed by S-(hydroxymethyl)glutathione dehydrogenase / alcohol dehydrogenase: 109481433.
S-Formylglutathione <=> Formate. S-Formylglutathione + H2O <=> Formate + Glutathione (R00527, EC 3.1.2.12). Catalysed by S-formylglutathione hydrolase: 109477908.
5-Methyltetrahydrofolate <=> 5,10-Methylenetetrahydrofolate. 5-Methyltetrahydrofolate + NADP+ <=> 5,10-Methylenetetrahydrofolate + NADPH + H+ (R01224, EC 1.5.1.53). Catalysed by methylenetetrahydrofolate reductase (NADPH): 109472626.
D-Gluconic acid <=> 6-Phospho-D-gluconate. ATP + D-Gluconic acid <=> ADP + 6-Phospho-D-gluconate (R01737, EC 2.7.1.12). Catalysed by gluconokinase: 109480743.
Xanthine <=> Urate. Xanthine + NAD+ + H2O <=> Urate + NADH + H+ (R02103, EC 1.17.1.4). Catalysed by xanthine dehydrogenase/oxidase: 109467339, 109470035, 109472408, 109484060.
Urate <=> 5-Hydroxyisourate. Urate + Oxygen + H2O <=> 5-Hydroxyisourate + Hydrogen peroxide (R02106, EC 1.7.3.3). Catalysed by urate oxidase: 109484575.
5-Hydroxyisourate <=> 5-Hydroxy-2-oxo-4-ureido-2,5-dihydro-1H-imidazole-5-carboxylate. 5-Hydroxyisourate + H2O <=> 5-Hydroxy-2-oxo-4-ureido-2,5-dihydro-1H-imidazole-5-carboxylate (R06601, EC 3.5.2.17). Catalysed by 5-hydroxyisourate hydrolase: 109477614.
(S)-Allantoin <=> Allantoate. (S)-Allantoin + H2O <=> Allantoate (R02425, EC 3.5.2.5). Catalysed by allantoinase: 109479853.
Allantoate <=> (S)-Ureidoglycolate + Urea. Allantoate + H2O <=> (S)-Ureidoglycolate + Urea (R02422, EC 3.5.3.4). Catalysed by allantoicase: 109482906.
Urea <=> HCO3- + Ammonia. Urea + 2 H2O <=> HCO3- + 2 Ammonia (R13420, EC 3.5.1.5). Catalysed by urease: 109479899.
Ammonia <=> L-Glutamine. ATP + L-Glutamate + Ammonia <=> ADP + Orthophosphate + L-Glutamine (R00253, EC 6.3.1.2). Catalysed by glutamine synthetase: 109463459.
1,3,7-Trimethyluric acid <=> 3,6,8-Trimethylallantoin. 1,3,7-Trimethyluric acid + Oxygen + 2 H2O <=> 3,6,8-Trimethylallantoin + CO2 + Hydrogen peroxide (R07981, EC 1.7.3.3). Catalysed by urate oxidase: 109484575.
Acrylic acid <=> Acrylamide. Acrylic acid + Ammonia <=> Acrylamide + H2O (R05551, EC 3.5.1.4). Catalysed by amidase: 109476898, 109477081.
3'-Phosphoadenylyl sulfate <=> Adenylyl sulfate. 3'-Phosphoadenylyl sulfate + H2O <=> Adenylyl sulfate + Orthophosphate (R00508, EC 3.1.3.7). Catalysed by 3'(2'), 5'-bisphosphate nucleotidase: 109472191; Golgi-resident PAP phosphatase: 109482385.
Sulfite <=> Sulfate. Sulfite + Oxygen + H2O <=> Sulfate + Hydrogen peroxide (R00533, EC 1.8.3.1). Catalysed by sulfite oxidase: 109467530.
Hydrogen sulfide <=> S-Sulfanylglutathione. Hydrogen sulfide + Glutathione + Quinone <=> S-Sulfanylglutathione + Hydroquinone (R11929, EC 1.8.5.8). Catalysed by eukaryotic sulfide quinone oxidoreductase: 109468972.
S-Sulfanylglutathione <=> Sulfite. S-Sulfanylglutathione + Oxygen + H2O <=> Glutathione + Sulfite (R08678, EC 1.13.11.18). Catalysed by sulfur dioxygenase: 109470999.
Carbamoyl phosphate <=> Ammonia + CO2. 2 ATP + Ammonia + CO2 + H2O <=> 2 ADP + Orthophosphate + Carbamoyl phosphate (R00149, EC 6.3.4.16). Catalysed by carbamoyl-phosphate synthase (ammonia): 109465412.
D-Glucose 1-phosphate <=> UDP-glucose. UTP + D-Glucose 1-phosphate <=> Diphosphate + UDP-glucose (R00289, EC 2.7.7.9). Catalysed by UTP--glucose-1-phosphate uridylyltransferase: 109465729.
UDP-glucose <=> UDP-glucuronate. UDP-glucose + H2O + 2 NAD+ <=> UDP-glucuronate + 2 NADH + 2 H+ (R00286, EC 1.1.1.22). Catalysed by UDPglucose 6-dehydrogenase: 109486573.
O-Phospho-L-serine <=> L-Serine. O-Phospho-L-serine + H2O <=> L-Serine + Orthophosphate (R00582, EC 3.1.3.3). Catalysed by phosphoserine phosphatase: 109463631.
Ethanol <=> Acetaldehyde. Ethanol + NADP+ <=> Acetaldehyde + NADPH + H+ (R00746, EC 1.1.1.2). Catalysed by alcohol dehydrogenase (NADP+): 109467321, 109472729, 109480311, 109480360.
Ethanol <=> Acetaldehyde. Ethanol + NAD+ <=> Acetaldehyde + NADH + H+ (R00754, EC 1.1.1.1). Catalysed by S-(hydroxymethyl)glutathione dehydrogenase / alcohol dehydrogenase: 109481433; alcohol dehydrogenase, propanol-preferring: 109468286.
D-Fructose <=> D-Fructose 1-phosphate. ATP + D-Fructose <=> ADP + D-Fructose 1-phosphate (R00866, EC 2.7.1.3). Catalysed by ketohexokinase: 109469714, 109469831, 109471704.
D-Fructose 1-phosphate <=> Glycerone phosphate. D-Fructose 1-phosphate <=> Glycerone phosphate + D-Glyceraldehyde (R02568, EC 4.1.2.13). Catalysed by fructose-bisphosphate aldolase, class I: 109475276.
alpha-D-Glucose <=> beta-D-Glucose (R01602, EC 5.1.3.3). Catalysed by aldose 1-epimerase: 109482550.
beta-D-Glucose <=> beta-D-Glucose 6-phosphate. ATP + beta-D-Glucose <=> ADP + beta-D-Glucose 6-phosphate (R01600, EC 2.7.1.1). Catalysed by hexokinase: 109463192.
beta-D-Glucose <=> beta-D-Glucose 6-phosphate. beta-D-Glucose + ADP <=> beta-D-Glucose 6-phosphate + AMP (R09086, EC 2.7.1.147). Catalysed by ADP-dependent glucokinase: 109470250.
alpha-D-Glucose <=> alpha-D-Glucose 6-phosphate. ATP + alpha-D-Glucose <=> ADP + alpha-D-Glucose 6-phosphate (R01786, EC 2.7.1.1). Catalysed by hexokinase: 109463192.
alpha-D-Glucose <=> alpha-D-Glucose 6-phosphate. alpha-D-Glucose + ADP <=> alpha-D-Glucose 6-phosphate + AMP (R09085, EC 2.7.1.147). Catalysed by ADP-dependent glucokinase: 109470250.
D-Glucose 1-phosphate <=> alpha-D-Glucose 6-phosphate (R00959, EC 5.4.2.2). Catalysed by phosphoglucomutase: 109477626; phosphoglucomutase / phosphopentomutase: 109487759.
Butanoyl-CoA <=> Crotonoyl-CoA. Butanoyl-CoA + FAD <=> FADH2 + Crotonoyl-CoA (R01175, EC 1.3.8.1). Catalysed by butyryl-CoA dehydrogenase: 109481233.
myo-Inositol <=> 2,4,6/3,5-Pentahydroxycyclohexanone. myo-Inositol + NAD+ <=> 2,4,6/3,5-Pentahydroxycyclohexanone + NADH + H+ (R01183, EC 1.1.1.18). Catalysed by myo-inositol 2-dehydrogenase / D-chiro-inositol 1-dehydrogenase: 109473928.
Benzoyl phosphate <=> Benzoate. Benzoyl phosphate + H2O <=> Benzoate + Orthophosphate (R01421, EC 3.6.1.7). Catalysed by acylphosphatase: 109480851.
D-Glucuronate <=> D-Glucuronate 1-phosphate. ATP + D-Glucuronate <=> ADP + D-Glucuronate 1-phosphate (R01476, EC 2.7.1.43). Catalysed by glucuronokinase: 109473144.
Pyridoxal <=> 4-Pyridoxate. Pyridoxal + Oxygen + H2O <=> 4-Pyridoxate + Hydrogen peroxide (R01709, EC 1.2.3.1). Catalysed by aldehyde oxidase: 109484006.
Pyridoxamine <=> Pyridoxal. Pyridoxamine + H2O + Oxygen <=> Pyridoxal + Ammonia + Hydrogen peroxide (R01710, EC 1.4.3.5). Catalysed by pyridoxamine 5'-phosphate oxidase: 109486590.
Pyridoxine <=> Pyridoxal. Pyridoxine + Oxygen <=> Pyridoxal + Hydrogen peroxide (R01711, EC 1.4.3.5). Catalysed by pyridoxamine 5'-phosphate oxidase: 109486590.
L-Threonine <=> Glycine. L-Threonine <=> Glycine + Acetaldehyde (R00751, EC 4.1.2.48). Catalysed by threonine aldolase: 109473866.
6-Hydroxyhexanoic acid <=> Adipate semialdehyde. 6-Hydroxyhexanoic acid + NADP+ <=> Adipate semialdehyde + NADPH + H+ (R05231, EC 1.1.1.2). Catalysed by alcohol dehydrogenase (NADP+): 109467321, 109472729, 109480311, 109480360.
meso-2,6-Diaminoheptanedioate <=> L-Lysine. meso-2,6-Diaminoheptanedioate <=> L-Lysine + CO2 (R00451, EC 4.1.1.20). Catalysed by diaminopimelate decarboxylase: 109482074.
3-Hydroxy-3-(4-methylpent-3-en-1-yl)glutaryl-CoA <=> 7-Methyl-3-oxo-6-octenoyl-CoA. 3-Hydroxy-3-(4-methylpent-3-en-1-yl)glutaryl-CoA <=> 7-Methyl-3-oxo-6-octenoyl-CoA + Acetate (R08090, EC 4.1.3.4). Catalysed by hydroxymethylglutaryl-CoA lyase: 109473047.
3-Hydroxy-5-methylhex-4-enoyl-CoA <=> 5-Methyl-3-oxo-4-hexenoyl-CoA. 3-Hydroxy-5-methylhex-4-enoyl-CoA + NAD+ <=> 5-Methyl-3-oxo-4-hexenoyl-CoA + NADH + H+ (R08094, EC 1.1.1.35). Catalysed by 3-hydroxyacyl-CoA dehydrogenase: 109474151.
O-Phospho-L-serine <=> 3-Phosphonooxypyruvate. O-Phospho-L-serine + 2-Oxoglutarate <=> 3-Phosphonooxypyruvate + L-Glutamate (R04173, EC 2.6.1.52). Catalysed by phosphoserine aminotransferase: 109465039.
Protoanemonin <=> cis-Acetylacrylate. Protoanemonin + H2O <=> cis-Acetylacrylate (R05510, EC 3.1.1.45). Catalysed by carboxymethylenebutenolidase: 109463085.
cis-4-Carboxymethylenebut-2-en-4-olide <=> 2-Maleylacetate. cis-4-Carboxymethylenebut-2-en-4-olide + H2O <=> 2-Maleylacetate (R03893, EC 3.1.1.45). Catalysed by carboxymethylenebutenolidase: 109463085.
Chloroacetaldehyde <=> Chloroacetic acid. Chloroacetaldehyde + NAD+ + H2O <=> Chloroacetic acid + NADH + H+ (R05286, EC 1.2.1.3). Catalysed by aldehyde dehydrogenase (NAD+): 109463444, 109467600, 109476506.
trans-3-Chloro-2-propene-1-ol <=> trans-3-Chloroallyl aldehyde. trans-3-Chloro-2-propene-1-ol + NAD+ <=> trans-3-Chloroallyl aldehyde + NADH + H+ (R05233, EC 1.1.1.1). Catalysed by S-(hydroxymethyl)glutathione dehydrogenase / alcohol dehydrogenase: 109481433; alcohol dehydrogenase, propanol-preferring: 109468286.
trans-3-Chloroallyl aldehyde <=> trans-3-Chloroacrylic acid. trans-3-Chloroallyl aldehyde + H2O <=> trans-3-Chloroacrylic acid + 2 H+ (R05237, EC 1.2.1.3). Catalysed by aldehyde dehydrogenase (NAD+): 109463444, 109467600, 109476506.
cis-3-Chloro-2-propene-1-ol <=> cis-3-Chloroallyl aldehyde. cis-3-Chloro-2-propene-1-ol + NAD+ <=> cis-3-Chloroallyl aldehyde + NADH + H+ (R05234, EC 1.1.1.1). Catalysed by S-(hydroxymethyl)glutathione dehydrogenase / alcohol dehydrogenase: 109481433; alcohol dehydrogenase, propanol-preferring: 109468286.
cis-3-Chloroallyl aldehyde <=> cis-3-Chloroacrylic acid. cis-3-Chloroallyl aldehyde + H2O <=> cis-3-Chloroacrylic acid + 2 H+ (R05238, EC 1.2.1.3). Catalysed by aldehyde dehydrogenase (NAD+): 109463444, 109467600, 109476506.
4-Chlorocatechol <=> 3-Chloro-cis,cis-muconate. 4-Chlorocatechol + Oxygen <=> 3-Chloro-cis,cis-muconate (R04258, EC 1.13.11.1). Catalysed by catechol 1,2-dioxygenase: 109469124.
cis-2-Chloro-4-carboxymethylenebut-2-en-1,4-olide <=> 2-Chloromaleylacetate. cis-2-Chloro-4-carboxymethylenebut-2-en-1,4-olide + H2O <=> 2-Chloromaleylacetate (R05511, EC 3.1.1.45). Catalysed by carboxymethylenebutenolidase: 109463085.
trans-4-Carboxymethylenebut-2-en-4-olide <=> 2-Maleylacetate. trans-4-Carboxymethylenebut-2-en-4-olide + H2O <=> 2-Maleylacetate (R06838, EC 3.1.1.45). Catalysed by carboxymethylenebutenolidase: 109463085.
2,5-Dichloro-carboxymethylenebut-2-en-4-olide <=> 2,5-Dichloro-4-oxohex-2-enedioate. 2,5-Dichloro-carboxymethylenebut-2-en-4-olide + H2O <=> 2,5-Dichloro-4-oxohex-2-enedioate (R06835, EC 3.1.1.45). Catalysed by carboxymethylenebutenolidase: 109463085.
1-Hydroxymethylnaphthalene <=> 1-Naphthaldehyde. 1-Hydroxymethylnaphthalene + NAD+ <=> 1-Naphthaldehyde + NADH + H+ (R06917, EC 1.1.1.1). Catalysed by S-(hydroxymethyl)glutathione dehydrogenase / alcohol dehydrogenase: 109481433; alcohol dehydrogenase, propanol-preferring: 109468286.
(2-Naphthyl)methanol <=> 2-Naphthaldehyde. (2-Naphthyl)methanol + NAD+ <=> 2-Naphthaldehyde + NADH + H+ (R06927, EC 1.1.1.1). Catalysed by S-(hydroxymethyl)glutathione dehydrogenase / alcohol dehydrogenase: 109481433; alcohol dehydrogenase, propanol-preferring: 109468286.
2-Phenylacetamide <=> Phenylacetic acid. 2-Phenylacetamide + H2O <=> Phenylacetic acid + Ammonia (R02540, EC 3.5.1.4). Catalysed by amidase: 109476898, 109477081.
Benzamide <=> Benzoate. Benzamide + H2O <=> Benzoate + Ammonia (R05590, EC 3.5.1.4). Catalysed by amidase: 109476898, 109477081.
Citronellyl-CoA <=> Geranoyl-CoA. Citronellyl-CoA + Acceptor <=> Geranoyl-CoA + Reduced acceptor (R08089, EC 1.3.99.-). Catalysed by citronellyl-CoA dehydrogenase: 109464845.
3-Fluorocatechol <=> 2-Fluoro-cis,cis-muconate. 3-Fluorocatechol + Oxygen <=> 2-Fluoro-cis,cis-muconate (R08114, EC 1.13.11.1). Catalysed by catechol 1,2-dioxygenase: 109469124.
5-Fluoromuconolactone <=> 2-Maleylacetate. 5-Fluoromuconolactone + H2O <=> 2-Maleylacetate + Hydrofluoric acid (R08120, EC 3.1.1.45). Catalysed by carboxymethylenebutenolidase: 109463085.
4-Fluorocatechol <=> 3-Fluoro-cis,cis-muconate. 4-Fluorocatechol + Oxygen <=> 3-Fluoro-cis,cis-muconate (R08115, EC 1.13.11.1). Catalysed by catechol 1,2-dioxygenase: 109469124.
4-Fluoromuconolactone <=> 2-Maleylacetate. 4-Fluoromuconolactone + H2O <=> 2-Maleylacetate + Hydrofluoric acid (R08121, EC 3.1.1.45). Catalysed by carboxymethylenebutenolidase: 109463085.
L-Fucose <=> L-Fucono-1,5-lactone. L-Fucose + NAD+ <=> L-Fucono-1,5-lactone + NADH + H+ (R08926, EC 1.1.1.122). Catalysed by D-threo-aldose 1-dehydrogenase: 109480319.
L-Fuconate <=> 2-Dehydro-3-deoxy-L-fuconate. L-Fuconate <=> 2-Dehydro-3-deoxy-L-fuconate + H2O (R03688, EC 4.2.1.68). Catalysed by L-fuconate dehydratase: 109463315.
Tetrachlorocatechol <=> Tetrachloro-cis,cis-muconate. Tetrachlorocatechol + Oxygen <=> Tetrachloro-cis,cis-muconate (R09134, EC 1.13.11.1). Catalysed by catechol 1,2-dioxygenase: 109469124.
2,3,5-Trichlorodienelactone <=> 2,3,5-Trichloromaleylacetate. 2,3,5-Trichlorodienelactone + H2O <=> 2,3,5-Trichloromaleylacetate (R09136, EC 3.1.1.45). Catalysed by carboxymethylenebutenolidase: 109463085.
3-Chloro-2-methyldienelactone <=> 3-Chloro-2-methylmaleylacetate. 3-Chloro-2-methyldienelactone + H2O <=> 3-Chloro-2-methylmaleylacetate (R09220, EC 3.1.1.45). Catalysed by carboxymethylenebutenolidase: 109463085.
2-Chloro-5-methyl-cis-dienelactone <=> 2-Chloro-5-methylmaleylacetate. 2-Chloro-5-methyl-cis-dienelactone + H2O <=> 2-Chloro-5-methylmaleylacetate (R09222, EC 3.1.1.45). Catalysed by carboxymethylenebutenolidase: 109463085.
1D-chiro-Inositol <=> 1-Keto-D-chiro-inositol. 1D-chiro-Inositol + NAD+ <=> 1-Keto-D-chiro-inositol + NADH + H+ (R09951, EC 1.1.1.369). Catalysed by myo-inositol 2-dehydrogenase / D-chiro-inositol 1-dehydrogenase: 109473928.

## Other genes on the map
109471992: alpha-methylacyl-CoA racemase [K01796; EC 5.1.99.4]
109471553: L-fucose mutarotase [K02431; EC 5.1.3.29]
109475465: dihydrolipoamide dehydrogenase-binding protein of pyruvate dehydrogenase complex [K13997]

The pathway described above: Microbial metabolism in diverse environments - Branchiostoma belcheri (Belcher's lancelet)
KEGG pathway bbel01120
Class: Pathway map

## Modules complete in this genome
Pentose phosphate pathway (Pentose phosphate cycle) (M00004)
Pentose phosphate pathway, oxidative phase, glucose-6P => ribulose-5P (M00006)
Pentose phosphate pathway, non-oxidative phase, fructose-6P => ribose-5P (M00007)
